One subsystem of BiGGr 562_33453, a genome-scale metabolic model of Escherichia coli (genome 562.33453): 24 reactions and 24 genes.
The model file names no subsystems; reactions are grouped by the subsystem or pathway that their identifiers have in BiGG, VMH, KEGG or MetaCyc, so a group may be only a fragment of its pathway.

1. 3-deoxy-D-arabino-heptulosonate 7-phosphate synthetase, EC 2.5.1.54
   D-erythrose 4-phosphate(2-) + water + phosphonatoenolpyruvate => 7-phospho-2-dehydro-3-deoxy-D-arabino-heptonate + hydrogenphosphate  (cytosol)
   Genes: JLAILGFM_01182 or JLAILGFM_03118 or JLAILGFM_02145

2. 3-dehydroquinate synthase, EC 4.2.3.4
   7-phospho-2-dehydro-3-deoxy-D-arabino-heptonate => 3-dehydroquinate + hydrogenphosphate  (cytosol)
   Genes: JLAILGFM_00336

3. 3-dehydroquinate dehydratase, irreversible, EC 4.2.1.10
   3-dehydroquinate => 3-dehydroshikimate + water  (cytosol)
   Genes: JLAILGFM_02157

4. shikimate dehydrogenase, EC 1.1.1.25, 1.1.1.282
   3-dehydroshikimate + hydron + NADPH(4-) <=> NADP(3-) + shikimate  (cytosol)
   Genes: JLAILGFM_00439 or JLAILGFM_02158

5. Quinate dehydrogenase (NADP)
   NADP(3-) + (-)-quinic acid => 3-dehydroquinate + 2 hydron + NADPH(4-)  (cytosol)
   Genes: JLAILGFM_02158

6. indole-3-glycerol-phosphate synthase, EC 4.1.1.48
   1-(2-carboxylatophenylamino)-1-deoxy-D-ribulose 5-phosphate(3-) + hydron => (1S,2R)-1-C-(indol-3-yl)glycerol 3-phosphate(2-) + carbon dioxide + water  (cytosol)
   Genes: JLAILGFM_02490

7. tryptophan synthase (indoleglycerol phosphate), EC 4.1.2.8, 4.2.1.20
   (1S,2R)-1-C-(indol-3-yl)glycerol 3-phosphate(2-) => glyceraldehyde 3-phosphate(2-) + 3H-indole  (cytosol)
   Genes: JLAILGFM_02492 and JLAILGFM_02491

8. Tryptophanase (L-tryptophan), EC 4.1.99.1
   water + L-tryptophan zwitterion <=> 3H-indole + ammonium + pyruvate  (cytosol)
   Genes: JLAILGFM_04695

9. tryptophan synthase (indole), EC 4.2.1.122, 4.2.1.20
   3H-indole + L-serine => water + L-tryptophan zwitterion  (cytosol)
   Genes: JLAILGFM_02492 and JLAILGFM_02491

10. tryptophan synthase (indoleglycerol phosphate), EC 4.2.1.20
   (1S,2R)-1-C-(indol-3-yl)glycerol 3-phosphate(2-) + L-serine => glyceraldehyde 3-phosphate(2-) + water + L-tryptophan zwitterion  (cytosol)
   Genes: JLAILGFM_02492 and JLAILGFM_02491

11. prephenate dehydratase, EC 4.2.1.51, 4.2.1.91
   hydron + prephenate(2-) => carbon dioxide + water + keto-phenylpyruvate  (cytosol)
   Genes: JLAILGFM_01184

12. phenylalanine transaminase, EC 2.6.1.1, 2.6.1.5, 2.6.1.57
   2-oxoglutarate(2-) + L-phenylalanine zwitterion <=> L-glutamate(1-) + keto-phenylpyruvate  (cytosol)
   Genes: JLAILGFM_04315 or JLAILGFM_02948 or JLAILGFM_04637

13. tyrosine transaminase, EC 2.6.1.1, 2.6.1.5, 2.6.1.57
   2-oxoglutarate(2-) + L-tyrosine <=> 3-(4-hydroxyphenyl)pyruvate + L-glutamate(1-)  (cytosol)
   Genes: JLAILGFM_04315 or JLAILGFM_02948 or JLAILGFM_04637

14. shikimate kinase, EC 2.7.1.71
   ATP(4-) + shikimate => ADP(3-) + hydron + 3-phosphonatoshikimate(3-)  (cytosol)
   Genes: JLAILGFM_00335 or JLAILGFM_03445

15. 3-phosphoshikimate 1-carboxyvinyltransferase, EC 2.5.1.19
   phosphonatoenolpyruvate + 3-phosphonatoshikimate(3-) <=> 5-O-(1-carboxylatovinyl)-3-phosphonatoshikimate + hydrogenphosphate  (cytosol)
   Genes: JLAILGFM_02968

16. chorismate synthase, EC 4.2.3.5
   5-O-(1-carboxylatovinyl)-3-phosphonatoshikimate => chorismate(2-) + hydrogenphosphate  (cytosol)
   Genes: JLAILGFM_01472

17. anthranilate synthase, EC 4.1.3.27
   chorismate(2-) + L-glutamine => anthranilate + L-glutamate(1-) + hydron + pyruvate  (cytosol)
   Genes: JLAILGFM_02489 and JLAILGFM_02488

18. anthranilate phosphoribosyltransferase, EC 2.4.2.18
   anthranilate + 5-O-phosphonato-alpha-D-ribofuranosyl diphosphate(5-) => diphosphate(3-) + N-(5-phosphonato-beta-D-ribosyl)anthranilate  (cytosol)
   Genes: JLAILGFM_02489

19. phosphoribosylanthranilate isomerase (irreversible), EC 5.3.1.24
   N-(5-phosphonato-beta-D-ribosyl)anthranilate => 1-(2-carboxylatophenylamino)-1-deoxy-D-ribulose 5-phosphate(3-)  (cytosol)
   Genes: JLAILGFM_02490

20. acetyl-CoA:anthranilate acetyltransferase
   acetyl-CoA(4-) + anthranilate => N-acetylanthranilate + coenzyme A(4-)  (cytosol)
   Genes: JLAILGFM_02342

21. chorismate mutase, EC 5.4.99.5
   chorismate(2-) => prephenate(2-)  (cytosol)
   Genes: JLAILGFM_01184 or JLAILGFM_01183

22. prephenate dehydrogenase, EC 1.3.1.12
   NAD(1-) + prephenate(2-) => 3-(4-hydroxyphenyl)pyruvate + carbon dioxide + NADH(2-)  (cytosol)
   Genes: JLAILGFM_01183

23. phospho-L-tyrosine phosphatase (periplasmic)
   water + O(4)-phosphonatotyrosine(2-) => hydrogenphosphate + L-tyrosine  (periplasm)
   Genes: JLAILGFM_04305

24. Quinate dehydrogenase, EC 1.1.1.24, 1.1.1.282
   NAD(1-) + (-)-quinic acid => 3-dehydroquinate + 2 hydron + NADH(2-)  (cytosol)
   Genes: JLAILGFM_02158

Genes: JLAILGFM_00439, JLAILGFM_02158, JLAILGFM_04695, JLAILGFM_02492, JLAILGFM_02491, JLAILGFM_02968, JLAILGFM_02489, JLAILGFM_02488, JLAILGFM_01184, JLAILGFM_01183, JLAILGFM_01472, JLAILGFM_02490, JLAILGFM_02157, JLAILGFM_01182, JLAILGFM_03118, JLAILGFM_02145, JLAILGFM_04315, JLAILGFM_02948, JLAILGFM_04637, JLAILGFM_02342, JLAILGFM_04305, JLAILGFM_00335, JLAILGFM_03445, JLAILGFM_00336

Subsystem: Tyrosine, Tryptophan, and Phenylalanine Metabolism